Cardiolipin Biosynthesis CL(a-13:0/i-13:0/i-22:0/a-15:0)[rac] (SMP0472616, PW493534)

Organism: Mus musculus
Category: Metabolite Pathway / Metabolic
Propagated by homology from PW387634

Summary
Cardiolipin (CL) is an important component of the inner mitochondrial membrane where it constitutes about 20% of the total lipid composition. It is essential for the optimal function of numerous enzymes that are involved in mitochondrial energy metabolism (Wikipedia). Cardiolipin biosynthesis occurs mainly in the mitochondria, but there also exists an alternative synthesis route for CDP-diacylglycerol that takes place in the endoplasmic reticulum. This second route may supplement this pathway. All membrane-localized enzymes are coloured dark green in the image. First, dihydroxyacetone phosphate (or glycerone phosphate) from glycolysis is used by the cytosolic enzyme glycerol-3-phosphate dehydrogenase [NAD(+)] to synthesize sn-glycerol 3-phosphate. Second, the mitochondrial outer membrane enzyme glycerol-3-phosphate acyltransferase esterifies an acyl-group to the sn-1 position of sn-glycerol 3-phosphate to form 1-acyl-sn-glycerol 3-phosphate (lysophosphatidic acid or LPA). Third, the enzyme 1-acyl-sn-glycerol-3-phosphate acyltransferase converts LPA into phosphatidic acid (PA or 1,2-diacyl-sn-glycerol 3-phosphate) by esterifying an acyl-group to the sn-2 position of the glycerol backbone. PA is then transferred to the inner mitochondrial membrane to continue cardiolipin synthesis. Fourth, magnesium-dependent phosphatidate cytidylyltransferase catalyzes the conversion of PA into CDP-diacylglycerol. Fifth, CDP-diacylglycerol--glycerol-3-phosphate 3-phosphatidyltransferase synthesizes phosphatidylglycerophosphate (PGP). Sixth, phosphatidylglycerophosphatase and protein-tyrosine phosphatase dephosphorylates PGP to form phosphatidylglycerol (PG). Last, cardiolipin synthase catalyzes the synthesis of cardiolipin by transferring a phosphatidyl group from a second CDP-diacylglycerol to PG. It requires a divalent metal cation cofactor.

Reactions among these elements
1. Dihydroxyacetone phosphate + NADH => Glycerol 3-phosphate + NAD; catalyst: Glycerol-3-phosphate dehydrogenase [NAD(+)], cytoplasmic (Gpd1)
2. Anteisotridecanoyl-CoA + Glycerol 3-phosphate => Coenzyme A + LysoPA(a-13:0/0:0); catalyst: Glycerol-3-phosphate acyltransferase
3. LysoPA(a-13:0/0:0) + Isotridecanoyl-CoA => PA(a-13:0/i-13:0) + Coenzyme A; catalyst: 1-Acyl-sn-glycerol-3-phosphate acyltransferase epsilon
4. Cytidine triphosphate + PA(a-13:0/i-13:0) => Pyrophosphate + CDP-DG(a-13:0/i-13:0); catalyst: Phosphatidate cytidylyltransferase 2
5. CDP-DG(a-13:0/i-13:0) + Glycerol 3-phosphate => PGP(a-13:0/i-13:0) + Cytidine monophosphate; catalyst: CDP-diacylglycerol--glycerol-3-phosphate 3-phosphatidyltransferase, mitochondrial

Proteins
Glycerol-3-phosphate dehydrogenase [NAD(+)], cytoplasmic (Gpd1, P13707); Glycerol-3-phosphate dehydrogenase [NAD(+)], cytoplasmic (Gpd1, Q5DTS5); 1-Acyl-sn-glycerol-3-phosphate acyltransferase epsilon (Agpat5, Q9D1E8); 1-acyl-sn-glycerol-3-phosphate acyltransferase epsilon (Agpat5, Q8CGN6); Phosphatidate cytidylyltransferase 2 (Cds2, Q99L43); Phosphatidate cytidylyltransferase 2 (Cds2, Q6NSU1); CDP-diacylglycerol--glycerol-3-phosphate 3-phosphatidyltransferase, mitochondrial (Pgs1, Q8BHF7); CDP-diacylglycerol--glycerol-3-phosphate 3-phosphatidyltransferase, mitochondrial (Pgs1, Q8R4R7); Phosphatidylglycerophosphatase and protein-tyrosine phosphatase 1 (Ptpmt1, Q66GT5); Phosphatidylglycerophosphatase and protein-tyrosine phosphatase 1 (Ptpmt1, Q9D622); Glycerol-3-phosphate acyltransferase; Cardiolipin synthase

Genes in the diagram
Gpam, Crls1

Metabolites
Anteisotridecanoyl-CoA; CDP-DG(a-13:0/i-13:0); CDP-DG(i-22:0/a-15:0); Coenzyme A; Cytidine monophosphate; Cytidine triphosphate; Dihydroxyacetone phosphate; Glycerol 3-phosphate; Hydrogen Ion; Isotridecanoyl-CoA; LysoPA(a-13:0/0:0); NAD; NADH; PA(a-13:0/i-13:0); PG(16:0/16:0); PGP(a-13:0/i-13:0); Phosphate; Pyrophosphate; Water

References
PMID 3027100, PMID 3755721, PMID 3015943, PMID 1721057, PMID 16682971, PMID 16141072